A KEGG organism pathway
Organism: Tunturiibacter empetritectus (Prokaryotes > Bacteria > Acidobacteriota > Tunturiibacter)
Projected from a reference pathway through KEGG orthologs, so not all of it need apply to this organism.
Only part of this genome's gene assignments is listed here.

[Reaction sequence 1]
1. IMP => Xanthosine 5'-phosphate. IMP + NAD+ + H2O <=> Xanthosine 5'-phosphate + NADH + H+ (R01130, EC 1.1.1.205). Catalysed by IMP dehydrogenase: guaB (RBB75_13195).
2. Xanthosine 5'-phosphate => GMP. ATP + Xanthosine 5'-phosphate + Ammonia <=> AMP + Diphosphate + GMP (R01230, EC 6.3.5.2). Catalysed by GMP synthase (glutamine-hydrolysing): guaA (RBB75_12120). Alternatively: ATP + Xanthosine 5'-phosphate + L-Glutamine + H2O <=> AMP + Diphosphate + GMP + L-Glutamate (R01231, EC 6.3.5.2). Catalysed by GMP synthase (glutamine-hydrolysing): guaA.
3. GMP <=> GDP. ATP + GMP <=> ADP + GDP (R00332, EC 2.7.4.8). Catalysed by guanylate kinase: gmk (RBB75_02900).
4. GDP <=> GTP. ATP + GDP <=> ADP + GTP (R00330, EC 2.7.4.6). Catalysed by nucleoside-diphosphate kinase: ndk (RBB75_12005).

[Reaction sequence 2 (genes listed for only part of it)]
1. IMP => N6-(1,2-Dicarboxyethyl)-AMP. Reaction R01135.
2. N6-(1,2-Dicarboxyethyl)-AMP => AMP. N6-(1,2-Dicarboxyethyl)-AMP <=> Fumarate + AMP (R01083, EC 4.3.2.2). Catalysed by adenylosuccinate lyase: purB (RBB75_15020).
3. AMP <=> ADP. ATP + AMP <=> 2 ADP (R00127, EC 2.7.4.3). Catalysed by adenylate kinase: RBB75_12290.
4. ADP <=> ATP. ATP + NDP <=> ADP + Nucleoside triphosphate (R00331, EC 2.7.4.6). Catalysed by nucleoside-diphosphate kinase: ndk.

[Reaction sequence 3 (genes listed for only part of it)]
1. ADP => dADP. Reaction R02017.
2. dADP <=> dATP. ATP + dADP <=> ADP + dATP (R01137, EC 2.7.4.6). Catalysed by nucleoside-diphosphate kinase: ndk.
3. New starting compound: GDP => dGDP. Reaction R02019.
4. dGDP <=> dGTP. ATP + dGDP <=> ADP + dGTP (R01857, EC 2.7.4.6). Catalysed by nucleoside-diphosphate kinase: ndk.
5. New starting compound: CDP => dCDP. Reaction R02024.
6. dCDP <=> dCTP. ATP + dCDP <=> ADP + dCTP (R02326, EC 2.7.4.6). Catalysed by nucleoside-diphosphate kinase: ndk.
7. New starting compound: UDP <=> dUDP. Reaction R02018.
8. dUDP <=> dUTP. ATP + dUDP <=> ADP + dUTP (R02331, EC 2.7.4.6). Catalysed by nucleoside-diphosphate kinase: ndk.

[Reaction sequence 4 (genes listed for only part of it)]
1. UDP <=> dUDP. Reaction R02018.
2. dUDP <=> dUTP. Reaction R02331 (ndk), as in step 8 of reaction sequence 3.
3. dUTP => dUMP. dUTP + H2O <=> dUMP + Diphosphate (R02100, EC 3.6.1.23). Catalysed by dUTP diphosphatase: dut (RBB75_09345).
4. dUMP => dTMP. Reaction R02101 or R06613.
5. dTMP => dTDP. ATP + dTMP <=> ADP + dTDP (R02094, EC 2.7.4.9). Catalysed by dTMP kinase: tmk (RBB75_18165).
6. dTDP <=> dTTP. ATP + dTDP <=> ADP + dTTP (R02093, EC 2.7.4.6). Catalysed by nucleoside-diphosphate kinase: ndk.

[Reaction sequence 5 (genes listed for only part of it)]
1. UMP <=> UDP. ATP + UMP <=> ADP + UDP (R00158, EC 2.7.4.22). Catalysed by uridylate kinase: pyrH (RBB75_11165).
2. UDP <=> UTP. ATP + UDP <=> ADP + UTP (R00156, EC 2.7.4.6). Catalysed by nucleoside-diphosphate kinase: ndk.
3. UTP => CTP. Reaction R00571 or R00573.
4. CTP <=> CDP. ATP + CDP <=> ADP + CTP (R00570, EC 2.7.4.6). Catalysed by nucleoside-diphosphate kinase: ndk.

[Further reactions]
Adenosine => Inosine. Adenosine + H2O <=> Inosine + Ammonia (R01560, EC 3.5.4.4). Catalysed by purine-nucleoside/S-methyl-5'-thioadenosine phosphorylase / adenosine deaminase: pgeF (RBB75_02105).
Inosine <=> Hypoxanthine. Inosine + Orthophosphate <=> Hypoxanthine + alpha-D-Ribose 1-phosphate (R01863, EC 2.4.2.1). Catalysed by purine-nucleoside phosphorylase: RBB75_16360; purine-nucleoside/S-methyl-5'-thioadenosine phosphorylase / adenosine deaminase: pgeF.
Guanosine <=> Guanine. Guanosine + Orthophosphate <=> Guanine + alpha-D-Ribose 1-phosphate (R02147, EC 2.4.2.1). Catalysed by purine-nucleoside phosphorylase: RBB75_16360; purine-nucleoside/S-methyl-5'-thioadenosine phosphorylase / adenosine deaminase: pgeF.
Hypoxanthine => IMP. IMP + Diphosphate <=> Hypoxanthine + 5-Phospho-alpha-D-ribose 1-diphosphate (R01132, EC 2.4.2.8). Catalysed by hypoxanthine phosphoribosyltransferase: hpt (RBB75_18295).
dGTP => Deoxyguanosine. dGTP + H2O <=> Deoxyguanosine + Triphosphate (R01856, EC 3.1.5.1). Catalysed by dGTPase: dgt (RBB75_16185).
Deoxyguanosine <=> Guanine. Deoxyguanosine + Orthophosphate <=> Guanine + 2-Deoxy-D-ribose 1-phosphate (R01969, EC 2.4.2.1). Catalysed by purine-nucleoside phosphorylase: RBB75_16360.
Guanine => GMP. GMP + Diphosphate <=> Guanine + 5-Phospho-alpha-D-ribose 1-diphosphate (R01229, EC 2.4.2.8). Catalysed by hypoxanthine phosphoribosyltransferase: hpt.
dGMP <=> dGDP. ATP + dGMP <=> ADP + dGDP (R02090, EC 2.7.4.8). Catalysed by guanylate kinase: gmk.
Uracil => UMP. UMP + Diphosphate <=> Uracil + 5-Phospho-alpha-D-ribose 1-diphosphate (R00966, EC 2.4.2.9). Catalysed by pyrimidine operon attenuation protein / uracil phosphoribosyltransferase: pyrR (RBB75_05685).
CMP <=> CDP. ATP + CMP <=> ADP + CDP (R00512, EC 2.7.4.25). Catalysed by CMP/dCMP kinase: cmk (RBB75_14085).
Cytidine => Uridine. Cytidine + H2O <=> Uridine + Ammonia (R01878, EC 3.5.4.5). Catalysed by cytidine deaminase: cdd (RBB75_16405).
dUMP => dUDP. ATP + dUMP <=> ADP + dUDP (R02098, EC 2.7.4.9). Catalysed by dTMP kinase: tmk.
dCMP <=> dCDP. ATP + dCMP <=> ADP + dCDP (R01665, EC 2.7.4.25). Catalysed by CMP/dCMP kinase: cmk.
Deoxycytidine => Deoxyuridine. Deoxycytidine + H2O <=> Deoxyuridine + Ammonia (R02485, EC 3.5.4.5). Catalysed by cytidine deaminase: cdd.
dCTP => dUTP. dCTP + H2O <=> dUTP + Ammonia (R02325, EC 3.5.4.13). Catalysed by dCTP deaminase: dcd (RBB75_02855).
dTTP => dTMP. dTTP + H2O <=> dTMP + Diphosphate (R11323, EC 3.6.1.9). Catalysed by nucleoside triphosphate diphosphatase: mazG (RBB75_15700).
Adenosine <=> Adenine. Adenosine + Orthophosphate <=> Adenine + alpha-D-Ribose 1-phosphate (R01561, EC 2.4.2.1). Catalysed by purine-nucleoside phosphorylase: RBB75_16360; purine-nucleoside/S-methyl-5'-thioadenosine phosphorylase / adenosine deaminase: pgeF.
Xanthine => Xanthosine 5'-phosphate. Xanthosine 5'-phosphate + Diphosphate <=> Xanthine + 5-Phospho-alpha-D-ribose 1-diphosphate (R02142, EC 2.4.2.8). Catalysed by hypoxanthine phosphoribosyltransferase: hpt.
Xanthosine <=> Xanthine. Xanthosine + Orthophosphate <=> Xanthine + alpha-D-Ribose 1-phosphate (R02297, EC 2.4.2.1). Catalysed by purine-nucleoside phosphorylase: RBB75_16360.
ATP => AMP. ATP + H2O <=> AMP + Diphosphate (R00087, EC 3.6.1.9). Catalysed by nucleoside triphosphate diphosphatase: mazG.
GTP => GMP. GTP + H2O <=> GMP + Diphosphate (R00426, EC 3.6.1.9). Catalysed by nucleoside triphosphate diphosphatase: mazG.
UTP => UMP. UTP + H2O <=> UMP + Diphosphate (R00662, EC 3.6.1.9). Catalysed by nucleoside triphosphate diphosphatase: mazG.
CTP => CMP. CTP + H2O <=> CMP + Diphosphate (R00515, EC 3.6.1.9). Catalysed by nucleoside triphosphate diphosphatase: mazG.
dIDP <=> dITP. ATP + dIDP <=> ADP + dITP (R03530, EC 2.7.4.6). Catalysed by nucleoside-diphosphate kinase: ndk.
Deoxyinosine <=> Hypoxanthine. Deoxyinosine + Orthophosphate <=> Hypoxanthine + 2-Deoxy-D-ribose 1-phosphate (R02748, EC 2.4.2.1). Catalysed by purine-nucleoside phosphorylase: RBB75_16360.
IDP <=> ITP. ATP + IDP <=> ADP + ITP (R00722, EC 2.7.4.6). Catalysed by nucleoside-diphosphate kinase: ndk.
dAMP <=> dADP. ATP + dAMP <=> ADP + dADP (R01547, EC 2.7.4.3). Catalysed by adenylate kinase: RBB75_12290.
Deoxyadenosine <=> Adenine. Deoxyadenosine + Orthophosphate <=> Adenine + 2-Deoxy-D-ribose 1-phosphate (R02557, EC 2.4.2.1). Catalysed by purine-nucleoside phosphorylase: RBB75_16360.

This pathway is Nucleotide metabolism - Tunturiibacter empetritectus.
KEGG pathway temp01232
Class: Pathway map

[Modules complete in this genome]
Adenine ribonucleotide biosynthesis, IMP => ADP,ATP (M00049)
Guanine ribonucleotide biosynthesis, IMP => GDP,GTP (M00050)
